Methylglyoxal Metabolism in Escherichia coli O16:H48 (genome 2605619.6)
Subsystem of BiGGr 2605619_6, a genome-scale metabolic model of Escherichia coli O16:H48 (genome 2605619.6). It holds 9 reactions and 10 genes.
The model file names no subsystems; reactions are grouped by the subsystem or pathway that their identifiers have in BiGG, VMH, KEGG or MetaCyc, so a group may be only a fragment of its pathway.

- glycerone phosphate(2-) => methylglyoxal + phosphate in the cytosol. methylglyoxal synthase (EC 4.2.3.3), encoded by KBFNKLDD_02759. Rhea 17937.
- glutathionate(1-) + methylglyoxal => (R)-S-lactoylglutathionate(1-) in the cytosol. lactoylglutathione lyase (EC 4.4.1.5), encoded by KBFNKLDD_02062. Rhea 19069.
- H2O + (R)-S-lactoylglutathionate(1-) => glutathionate(1-) + hydron + (R)-lactate in the cytosol. hydroxyacylglutathione hydrolase (EC 3.1.2.6), encoded by KBFNKLDD_03547. Rhea 25245.
- hydron + methylglyoxal + NADPH(4-) => hydroxyacetone + NADP(3-) in the cytosol. aldose reductase (methylglyoxal) (EC 1.1.1, 1.1.1.-), encoded by KBFNKLDD_00703 or KBFNKLDD_03552 or KBFNKLDD_01930 or KBFNKLDD_00712. Rhea 27986.
- hydron + methylglyoxal + NADPH(4-) => (S)-lactaldehyde + NADP(3-) in the cytosol. L-Lactaldehyde:NADP+ 1-oxidoreductase (EC 1.1.1.283, 1.2.1.49), no gene assigned. Rhea 21748.
- hydron + methylglyoxal + NADH(2-) => (R)-lactaldehyde + NAD(1-) in the cytosol. D-Lactaldehyde:NAD+ 1-oxidoreductase (EC 1.1.1.78, 1.1.1.79), encoded by KBFNKLDD_04229. Rhea 24528.
- hydron + methylglyoxal + NADH(2-) => hydroxyacetone + NAD(1-) in the cytosol. aldose reductase (methylglyoxal) (nadh), encoded by KBFNKLDD_01940. Rhea 35615.
- H2O + methylglyoxal => hydron + (R)-lactate in the cytosol. glyoxalase III (EC 4.2.1.130), encoded by KBFNKLDD_01744. Rhea 27754.
- ammonioacetone + H2O + dioxygen => hydrogen peroxide + methylglyoxal + ammonium in the cytosol. Aminoacetone:oxygen oxidoreductase(deaminating)(flavin-containing) (EC 1.4.3.21, 1.4.3.4, 1.4.3.6), no gene assigned. Rhea 28186.